Organism: Homo sapiens
Category: Metabolic

Summary:
A triglyceride (TG, triacylglycerol, TAG, or triacylglyceride) is an ester derived from glycerol and three fatty acids. Triglycerides are the main constituents of body fat in humans and other animals, as well as vegetable fat. They are also present in the blood to enable the bidirectional transference of adipose fat and blood glucose from the liver, and are a major component of human skin oils. (Wikipedia) De novo biosynthesis of triglycerides is also known as the phosphatidic acid pathway, and it is mainly associated with the liver and adipose tissue. All membrane-localized enzymes are coloured dark green in the image. First, dihydroxyacetone phosphate (or glycerone phosphate) from glycolysis is used by the cytosolic enzyme glycerol-3-phosphate dehydrogenase [NAD(+)] to synthesize sn-glycerol 3-phosphate. Second, the mitochondrial outer membrane enzyme glycerol-3-phosphate acyltransferase esterifies an acyl-group to the sn-1 position of sn-glycerol 3-phosphate to form 1-acyl-sn-glycerol 3-phosphate (lysophosphatidic acid or LPA). The next three steps are localized to the endoplasmic reticulum membrane. The enzyme 1-acyl-sn-glycerol-3-phosphate acyltransferase converts LPA into phosphatidic acid (1,2-diacyl-sn-glycerol 3-phosphate) by esterifying an acyl-group to the sn-2 position of the glycerol backbone. Next, magnesium-dependent phosphatidate phosphatase catalyzes the conversion of phosphatidic acid into diacylglycerol. Last, the enzyme diacylglycerol O-acyltransferase synthesizes triacylglycerol from diacylglycerol and a fatty acyl-CoA.

Reactions:
1. NADH + Dihydroxyacetone phosphate + Hydrogen Ion => NAD + Glycerol 3-phosphate; catalysed by Glycerol-3-phosphate dehydrogenase [NAD(+)], cytoplasmic (GPD1)
2. Nervonoyl-CoA + Glycerol 3-phosphate => Coenzyme A + LPA(24:1(15Z)/0:0); catalysed by Glycerol-3-phosphate acyltransferase 1, mitochondrial (GPAM)
3. Eicosadienoyl-CoA + LPA(24:1(15Z)/0:0) => Coenzyme A + PA(24:1(15Z)/20:2(11Z,14Z)); catalysed by 1-acyl-sn-glycerol-3-phosphate acyltransferase alpha (AGPAT1)
4. Water + PA(24:1(15Z)/20:2(11Z,14Z)) => DG(24:1(15Z)/20:2(11Z,14Z)/0:0) + Phosphate; catalysed by Phosphatidate phosphatase LPIN1 (LPIN1)
5. DG(24:1(15Z)/20:2(11Z,14Z)/0:0) + Eicosapentaenoyl-CoA => Coenzyme A + TG(24:1(15Z)/20:2(11Z,14Z)/20:5(5Z,8Z,11Z,14Z,17Z)); catalysed by Diacylglycerol O-acyltransferase 1 (DGAT1)

Linked pathways:
Glycolysis via Dihydroxyacetone phosphate

Proteins:
Glycerol-3-phosphate acyltransferase 1, mitochondrial (GPAM, Q9HCL2); Glycerol-3-phosphate dehydrogenase [NAD(+)], cytoplasmic (GPD1, P21695); 1-acyl-sn-glycerol-3-phosphate acyltransferase alpha (AGPAT1, Q99943); Diacylglycerol O-acyltransferase 1 (DGAT1, O75907); Phosphatidate phosphatase LPIN1 (LPIN1, Q14693)

Metabolites:
Coenzyme A; DG(24:1(15Z)/20:2(11Z,14Z)/0:0); Dihydroxyacetone phosphate; Eicosadienoyl-CoA; Eicosapentaenoyl-CoA; Glycerol 3-phosphate; Hydrogen Ion; LPA(24:1(15Z)/0:0); NAD; NADH; Nervonoyl-CoA; PA(24:1(15Z)/20:2(11Z,14Z)); Phosphate; TG(24:1(15Z)/20:2(11Z,14Z)/20:5(5Z,8Z,11Z,14Z,17Z)); Water

References:
PMID 18238778, PMID 21873652, PMID 16214399, PMID 8944226, PMID 24549054, PMID 7772607, PMID 14702039, PMID 17974005

Pathway: De Novo Triacylglycerol Biosynthesis TG(24:1(15Z)/20:2(11Z,14Z)/20:5(5Z,8Z,11Z,14Z,17Z)) (SMP0037103, PW038006)